phosphatidylglycerol synthesis, chloroplast in an organism or community that the file does not name
Subsystem of Model Exported from COBRA Toolbox (emilpaulitz/PCM), a genome-scale metabolic model of an organism or community that the file does not name. It holds 7 reactions and 7 genes.

- O2, oxygen [chloroplast] + 2 H+, proton [chloroplast] + 2 Reduced ferredoxin [chloroplast] + [GP0401] PG(18:1(9Z)/16:0), prokaryotic [chloroplastMembrane] + 44.7402 prot_G00306 [chloroplast] → 2 H2O, water [chloroplast] + 2 Oxidized ferredoxin [chloroplast] + [GP0401] PG(18:1(9Z)/16:1(3E)), prokaryotic [chloroplastMembrane]. palmitoyl-glycerolipid 3-E-desaturase (EC 1.14.19.43), encoded by ATJea_1G55080.
- H2O, water [chloroplast] + [GP0501] PGP(18:1(9Z)/16:0), prokaryotic [chloroplastMembrane] + 0.379259 prot_G00891 [chloroplast] → Orthophosphate [chloroplast] + [GP0401] PG(18:1(9Z)/16:0), prokaryotic [chloroplastMembrane]. phosphatidylglycerol-phosphate phosphatase (EC 3.1.3.27), encoded by ATJea_3G54060. KEGG R02029; MetaNetX MNXR147493.
- O2, oxygen [chloroplast] + 2 H+, proton [chloroplast] + 2 Reduced ferredoxin [chloroplast] + [GP0401] PG(18:1(9Z)/16:0), prokaryotic [chloroplastMembrane] + 41.3873 prot_G00447 [chloroplast] → 2 H2O, water [chloroplast] + 2 Oxidized ferredoxin [chloroplast] + [GP0401] PG(18:1(9Z)/16:1(3E)), prokaryotic [chloroplastMembrane]. palmitoyl-glycerolipid 3-E-desaturase (EC 1.14.19.43), encoded by ATJea_2G22520.
- O2, oxygen [chloroplast] + 2 H+, proton [chloroplast] + 2 Reduced ferredoxin [chloroplast] + [GP0401] PG(18:1(9Z)/16:1(3E)), prokaryotic [chloroplastMembrane] + 91.6688 prot_G01044 [chloroplast] → 2 H2O, water [chloroplast] + 2 Oxidized ferredoxin [chloroplast] + [GP0401] PG(18:2(9Z,12Z)/16:1(3E)), prokaryotic [chloroplastMembrane]. omega-6 fatty acid desaturase, chloroplastic (EC 1.14.19.23), encoded by ATJea_4G37850.
- O2, oxygen [chloroplast] + 2 H+, proton [chloroplast] + 2 Reduced ferredoxin [chloroplast] + [GP0401] PG(18:2(9Z,12Z)/16:1(3E)), prokaryotic [chloroplastMembrane] + 70.4363 prot_G00839 [chloroplast] → 2 H2O, water [chloroplast] + 2 Oxidized ferredoxin [chloroplast] + [GP0401] PG(18:3(9Z,12Z,15Z)/16:1(3E)), prokaryotic [chloroplastMembrane]. sn-2 acyl-lipid omega-3 desaturase, chloroplastic (EC 1.14.19.35), encoded by ATJea_3G20040.
- O2, oxygen [chloroplast] + 2 H+, proton [chloroplast] + 2 Reduced ferredoxin [chloroplast] + [GP0401] PG(18:2(9Z,12Z)/16:1(3E)), prokaryotic [chloroplastMembrane] + 69.0637 prot_G01412 [chloroplast] → 2 H2O, water [chloroplast] + 2 Oxidized ferredoxin [chloroplast] + [GP0401] PG(18:3(9Z,12Z,15Z)/16:1(3E)), prokaryotic [chloroplastMembrane]. sn-2 acyl-lipid omega-3 desaturase, chloroplastic (EC 1.14.19.35), encoded by ATJea_5G14470.
- O2, oxygen [chloroplast] + 2 H+, proton [chloroplast] + 2 Reduced ferredoxin [chloroplast] + [GP0401] PG(18:1(9Z)/16:0), prokaryotic [chloroplastMembrane] + 49.8987 prot_G01093 [chloroplast] → 2 H2O, water [chloroplast] + 2 Oxidized ferredoxin [chloroplast] + [GP0401] PG(18:1(9Z)/16:1(3E)), prokaryotic [chloroplastMembrane]. palmitoyl-glycerolipid 3-E-desaturase (EC 1.14.19.43), encoded by ATJea_4G33900.